One subsystem of 1496.3078.PATRIC.KEGGprot.bhi (csbl/cdifficile_diet_interactions), a genome-scale metabolic model of an organism or community that the file does not name: 27 reactions and 41 genes.
The model file names no subsystems; reactions are grouped by the subsystem or pathway that their identifiers have in BiGG, VMH, KEGG or MetaCyc, so a group may be only a fragment of its pathway.
Gene identifiers with a prefix, such as cdf:CD630_27330, appear to be sequence matches in KEGG and can belong to other species.

1. L-Cystine L-Cysteine-Lyase (Deaminating), EC 4.4.1.1, 4.4.1.8
   L-Cystine + H2O <-> Thiocysteine + NH3 + Pyruvate  (cytosol)
   Genes: cdf:CD630_27330 or cdf:CD630_26960 or fmo:C4N19_07470 or cdf:CD630_34410 or cdf:CD630_24840 or fpe:Ferpe_0257

2. 3-Mercaptopyruvate:cyanide sulfurtransferase, EC 2.8.1.2
   Sulfite + Mercaptopyruvate <-> Pyruvate + H2S2O3  (cytosol)
   Genes: cdf:CD630_15350

3. Beta-cystathionase, EC 4.4.1.8
   (2R)-2-azaniumyl-4-{[(2R)-2-azaniumyl-2-carboxylatoethyl]sulfanyl}butanoate + H2O -> Homocysteine + NH3 + Pyruvate  (cytosol)
   Genes: cdf:CD630_27330 or cdf:CD630_26960 or fmo:C4N19_07470 or cdf:CD630_34410 or cdf:CD630_24840 or fpe:Ferpe_0257

4. ADENOSYLHOMOCYSTEINASE-RXN, EC 3.3.1.1
   H2O + S-Adenosyl-homocysteine <-> Homocysteine + Adenosine  (cytosol)
   Genes: prg:RB151_009590

5. 5-Methyltetrahydrofolate:L-homocysteine S-methyltransferase, EC 2.1.1.13
   Homocysteine + 5-Methyltetrahydrofolate <-> L-Methionine + Tetrahydrofolate  (cytosol)
   Genes: eel:EUBELI_01383 or cdf:CD630_35960

6. Methionine Adenosyltransferase, EC 2.5.1.6
   L-Methionine + H2O + ATP -> Phosphate + PPi + S-Adenosyl-L-methionine + H+  (cytosol)
   Genes: cdf:CD630_01300

7. DNA (cytosine-5-)-methyltransferase, EC 2.1.1.37
   S-Adenosyl-L-methionine + DNA cytosine <-> S-Adenosyl-homocysteine + DNA 5-methylcytosine + H+  (cytosol)
   Genes: kan:IMCC3317_00230 or rhey:FEE42_12115 or rto:RTO_14860 or dsw:QR90_05065 or blau:DQQ01_14690 or aarg:Aargi30884_20100

8. S-Adenosyl-L-homocysteine homocysteinylribohydrolase, EC 3.2.2.9
   H2O + S-Adenosyl-homocysteine <-> S-Ribosylhomocysteine + Adenine  (cytosol)
   Genes: rob:CK5_10360 or cdf:CD630_26110

9. S-Methyl-5'-Thioadenosine:Phosphate S-Methyl-5-Thio-Alpha-D-Ribosyl-Transferase, EC 2.4.2.28
   methylthioribose-1-phosphate + Adenine -> Phosphate + 5-Methylthioadenosine  (cytosol)
   Genes: thef:E1B22_09150

10. Putrescine Aminopropyltransferase, EC 2.5.1.16
   Putrescine + S-Adenosylmethioninamine <-> Spermidine + H+ + 5-Methylthioadenosine  (cytosol)
   Genes: cdf:CD630_08900

11. S-Adenosylmethioninamine:Spermidine 3-Aminopropyltransferase, EC 2.5.1.16, 2.5.1.22
   Spermine + H+ + 5-Methylthioadenosine <-> Spermidine + S-Adenosylmethioninamine  (cytosol)
   Genes: cdf:CD630_08900

12. 5'-methylthioadenosine nucleosidase, EC 3.2.2.16, 3.2.2.9
   H2O + 5-Methylthioadenosine <-> 5-Methylthio-D-ribose + Adenine  (cytosol)
   Genes: rob:CK5_10360 or cdf:CD630_26110

13. S-(5-deoxy-D-ribos-5-yl)-L-homocysteine homocysteine-lyase[(4S)-4,5-dihydroxypentan-2,3-dione-forming], EC 4.4.1.21
   S-Ribosylhomocysteine -> N-(3-Oxododecanoyl)homoserine lactone + Homocysteine  (cytosol)
   Genes: cdf:CD630_35980

14. Adenosylmethionine Decarboxylase, EC 4.1.1.50
   S-Adenosyl-L-methionine + H+ -> S-Adenosylmethioninamine + CO2  (cytosol)
   Genes: cdf:CD630_08890

15. L-Methionine methanethiol-lyase (deaminating), EC 4.4.1.11
   H2O + L-Methionine -> MTTL + NH3 + 2-Oxobutyrate  (cytosol)
   Genes: cdf:CD630_35770 or cbi:CLJ_B0032

16. 2-keto-4-methylthiobutyrate transamination, EC 2.6.1.5, 2.6.1.57
   4-methylthio 2-oxobutyrate + L-Glutamate <-> 2-Oxoglutarate + L-Methionine  (cytosol)
   Genes: cdf:CD630_23820 or mdv:C5Q96_00430

17. L-Cysteate:2-oxoglutarate aminotransferase, EC 2.6.1.1
   L-Cysteate + 2-Oxoglutarate <-> 3-Sulfopyruvate + L-Glutamate  (cytosol)
   Genes: cdf:CD630_01070 or cdf:CD630_13390 or pdc:CDIF630_03092

18. 3-Sulfino-L-Alanine:2-Oxoglutarate Aminotransferase, EC 2.6.1.1
   3-Sulfinoalanine + 2-Oxoglutarate <-> 3-Sulfinopyruvate + L-Glutamate  (cytosol)
   Genes: cdf:CD630_01070 or cdf:CD630_13390 or pdc:CDIF630_03092

19. Homoserine O-Succinyltransferase, EC 2.3.1.46
   Succinyl-CoA + L-Homoserine -> O-Succinyl-L-homoserine + CoA  (cytosol)
   Genes: cdf:CD630_18260

20. Acetyl-CoA:L-homoserine O-acetyltransferase, EC 2.3.1.31
   Acetyl-CoA + L-Homoserine -> O-Acetyl-L-homoserine + CoA  (cytosol)
   Genes: cdf:CD630_18260

21. O-Acetyl-L-Homoserine:Hydrogen Sulfide S-(3-Amino-3-Carboxypropyl)Transferase, EC 2.5.1.49, 4.2.99.10
   H2S + O-Acetyl-L-homoserine -> Acetate + Homocysteine  (cytosol)
   Genes: cdf:CD630_18250

22. 3-Mercaptolactate:NAD+ oxidoreductase, EC 1.1.1.27
   3-Mercaptolactate + NAD <-> Mercaptopyruvate + NADH + H+  (cytosol)
   Genes: cdf:CD630_21640

23. Serine Acetyltransferase, EC 2.3.1.30
   Acetyl-CoA + L-Serine <-> CoA + O-Acetyl-L-serine  (cytosol)
   Genes: bsym:CIT39_05030 or cdf:CD630_15950

24. Cysteine Synthase, EC 2.5.1.47, 2.5.1.65
   H2S + O-Acetyl-L-serine -> Acetate + L-Cysteine  (cytosol)
   Genes: cdf:CD630_16650 or pfla:Pflav_073950 or cdf:CD630_15940

25. L-Cysteine Hydrogen-Sulfide-Lyase (Deaminating; Pyruvate-Forming), EC 4.1.99.1, 4.4.1.1, 4.4.1.28
   H2O + L-Cysteine -> Pyruvate + NH3 + H+ + H2S  (cytosol)
   Genes: cdf:CD630_27330 or cdf:CD630_26960 or fmo:C4N19_07470 or mvu:Metvu_0638 or cdf:CD630_34410 or cdf:CD630_24840 or fpe:Ferpe_0257

26. L-Serine hydro-lyase (deaminating), EC 4.3.1.17
   L-Serine <-> Dehydroalanine + H2O  (cytosol)
   Genes: cdf:CD630_32220

27. 3-Sulfino-L-alanine 4-carboxy-lyase, EC 4.1.1.12
   3-Sulfinoalanine + H+ <-> Sulfur dioxide + L-Alanine  (cytosol)
   Genes: cdf:CD630_25150

Subsystem: Cysteine and methionine metabolism